KBase model GCF_000006925.2: Pantothenate and CoA biosynthesis
Organism: Shigella flexneri 2a str. 301
11 reactions and 9 genes.
The model file names no subsystems; reactions are grouped by the subsystem or pathway that their identifiers have in BiGG, VMH, KEGG or MetaCyc, so a group may be only a fragment of its pathway.

1. CoA:apo-[acyl-carrier-protein] pantetheinephosphotransferase, EC 2.7.8.-, 2.7.8.7
   CoA + apo-ACP <=> Adenosine 3-5-bisphosphate + ACP  (cytosol)
   Genes: acpS [SF2625]
   KEGG R01625

2. ATP:pantothenate 4'-phosphotransferase, EC 2.7.1.33
   ATP + PAN <=> ADP + H+ + 4-phosphopantothenate  (cytosol)
   Genes: coaA [SF4052]
   KEGG R03018

3. (R)-4'-Phosphopantothenate:L-cysteine ligase, EC 6.3.2.5
   CTP + L-Cysteine + 4-phosphopantothenate => PPi + CMP + 2 H+ + (R)-4'-Phosphopantothenoyl-L-cysteine  (cytosol)
   Genes: dfp [SF3678]
   KEGG R04231

4. N-[(R)-4'-Phosphopantothenoyl]-L-cysteine carboxy-lyase, EC 4.1.1.36
   H+ + (R)-4'-Phosphopantothenoyl-L-cysteine => CO2 + Phosphopantetheine  (cytosol)
   Genes: dfp [SF3678]
   KEGG R03269

5. ATP:pantetheine-4'-phosphate adenylyltransferase, EC 2.7.7.3
   ATP + Phosphopantetheine <=> PPi + Dephospho-CoA  (cytosol)
   Genes: coaD [SF3673]
   KEGG R03035

6. ATP:dephospho-CoA 3'-phosphotransferase, EC 2.7.1.24
   ATP + Dephospho-CoA => ADP + CoA + H+  (cytosol)
   Genes: coaE [SF0100]
   KEGG R00130

7. (R)-4'-Phosphopantothenate:L-cysteine ligase, EC 6.3.2.5, 6.3.2.51
   ATP + L-Cysteine + 4-phosphopantothenate => PPi + AMP + 2 H+ + (R)-4'-Phosphopantothenoyl-L-cysteine  (cytosol)
   Genes: dfp [SF3678]
   KEGG R04230

8. (R)-Pantoate:NADP+ 2-oxidoreductase, EC 1.1.1.169
   NADP + Pantoate <=> NADPH + H+ + 2-Dehydropantoate  (cytosol)
   Genes: ilvC [SF3848] or apbA [SF0362]
   KEGG R02472

9. 5,10-Methylenetetrahydrofolate:3-methyl-2-oxobutanoate hydroxymethyltransferase, EC 2.1.2.11
   H2O + 3-Methyl-2-oxobutanoate + 5-10-Methylenetetrahydrofolate <=> Tetrahydrofolate + 2-Dehydropantoate  (cytosol)
   Genes: panB [SF0131]
   KEGG R01226

10. 2,3-Dihydroxy-3-methylbutanoate:NADP+ oxidoreductase (isomerizing), EC 1.1.1.86
   NADPH + H+ + ALCTT <=> NADP + 2,3-Dihydroxy-isovalerate  (cytosol)
   Genes: ilvC [SF3848]
   KEGG R03051

11. 2,3-Dihydroxy-3-methylbutanoate hydro-lyase, EC 4.2.1.9
   2,3-Dihydroxy-isovalerate => H2O + 3-Methyl-2-oxobutanoate  (cytosol)
   Genes: ilvD [SF3846]
   KEGG R01209

Genes: dfp, ilvD, coaE, coaD, acpS, coaA, ilvC, apbA, panB